One subsystem of blankName (saracardoso/Metabolic_Models), a genome-scale metabolic model of Homo sapiens: 61 reactions and 39 genes.

- arachidonate + 2 O2 → prostaglandin G2 in the endoplasmic reticulum. MAR01305 (EC 1.14.99.1), encoded by PTGS2 or PTGS1. PMID 4521806, 4776443. Closed in the default model.
- 2 H+ + prostaglandin G2 → H2O + prostaglandin H2 in the endoplasmic reticulum. MAR01307 (EC 1.14.99.1), encoded by PTGS2 or PTGS1. PMID 4514999. Closed in the default model.
- prostaglandin H2 → prostaglandin I2 in the endoplasmic reticulum. MAR01308 (EC 5.3.99.4), encoded by PTGIS. PMID 15115769.
- 6-oxo-prostaglandin F1alpha ⇌ H2O + prostaglandin I2 in the endoplasmic reticulum. MAR01310, no gene assigned. PMID 10534257.
- prostaglandin H2 → thromboxane A2 in the endoplasmic reticulum. MAR01313 (EC 5.3.99.5), encoded by TBXAS1. PMID 7925341, 11465543.
- H2O + thromboxane A2 ⇌ thromboxane B2 in the endoplasmic reticulum. MAR01315, no gene assigned.
- 11-dehydro-thromboxane B2 + H+ + NADH ⇌ NAD+ + thromboxane B2 in the cytosol. NAD Dependent 11-Hydroxythromboxane B2 Dehydrogenase, no gene assigned.
- 6-oxo-prostaglandin E1 + H+ + NADH ⇌ 6-oxo-prostaglandin F1alpha + NAD+ in the cytosol. MAR01319, no gene assigned.
- 6-oxo-prostaglandin F1alpha → H2O + prostaglandin I2 in the cytosol. MAR01318, no gene assigned. Closed in the default model.
- 6-oxo-prostaglandin F1alpha + 2 H+ + 2 NADH ⇌ H2O + 2 NAD+ + prostaglandin F1alpha in the cytosol. MAR01320, no gene assigned.
- H2O + prostaglandin A2 ⇌ prostaglandin E2 in the cytosol. MAR01321 (EC 4.2.1.-), encoded by RPP14 or SCARF2. PMID 10200320, 234423.
- H2O + prostaglandin B2 ⇌ prostaglandin E2 in the cytosol. MAR01324, no gene assigned. PMID 11447235.
- H2O + prostaglandin-PGE2-glyceryl ester ⇌ glycerol + H+ + prostaglandin E2 in the cytosol. MAR01341 (EC 3.1.-.-), no gene assigned. PMID 11447235.
- H2O + prostaglandin-PGE2-1-glyceryl ester ⇌ glycerol + H+ + prostaglandin E2 in the cytosol. MAR01342 (EC 3.1.-.-), no gene assigned. PMID 11447235.
- H2O + prostaglandin-PGE2-3-glyceryl ester ⇌ glycerol + H+ + prostaglandin E2 in the cytosol. MAR01343 (EC 3.1.-.-), no gene assigned. PMID 11447235.
- 2-arachidonoylglycerol + H2O ⇌ arachidonate + glycerol + H+ in the cytosol. MAR01347 (EC 3.5.1.99), encoded by FAAH. PMID 12023533, 11585048.
- arachidonate + ethanolamine → anandamide + H2O in the cytosol. MAR01346 (EC 3.5.1.99), encoded by FAAH. PMID 11585048, 12023533, 12060782, 11585048.
- arachidonate + O2- → 12-peroxy-(5Z,8Z,10E,14Z)-eicosatetraenoate + H+ in the cytosol. MAR01364, no gene assigned. PMID 2123555. Closed in the default model.
- 12-peroxy-(5Z,8Z,10E,14Z)-eicosatetraenoate + ascorbate + O2 → 11,15-cyclo-12,14-cycloperoxy-8-hydroperoxy-(5Z,9E)-eicosadienoate + monodehydroascorbate in the cytosol. MAR01365, no gene assigned. PMID 2123555.
- 11,15-cyclo-12,14-cycloperoxy-8-hydroperoxy-(5Z,9E)-eicosadienoate + 4 H+ ⇌ 11,15-cyclo-8,12,14-trihydroxy-(5Z,9E)-eicosadienoic acid + H2O in the cytosol. MAR01366, no gene assigned. PMID 2123555.
- prostaglandin A2 → prostaglandin C2 in the cytosol. MAR01322 (EC 5.3.-.-), no gene assigned. PMID 234423. Closed in the default model.
- prostaglandin B2 → prostaglandin C2 in the cytosol. MAR01323 (EC 5.3.3.9), no gene assigned. PMID 234423. Closed in the default model.
- 15-keto-prostaglandin F2alpha + H+ + NADH ⇌ NAD+ + prostaglandin F2alpha in the cytosol. MAR01328, no gene assigned.
- NAD+ + prostaglandin F2alpha → H+ + NADH + prostaglandin H2 in the cytosol. MAR01325 (EC 1.1.1.188), encoded by AKR1C3. Closed in the default model.
- prostaglandin H2 → prostaglandin E2 in the cytosol. MAR01312 (EC 5.3.99.3), encoded by PTGES3 or PTGES2 or PTGES. PMID 10922363. Closed in the default model.
- prostaglandin H2 → prostaglandin D2 in the cytosol. MAR01330 (EC 5.3.99.2), encoded by PTGDS or HPGDS. Closed in the default model.
- H+ + NADPH + prostaglandin D2 → NADP+ + prostaglandin F2alpha in the cytosol. MAR01329 (EC 1.1.1.188), encoded by AKR1C3. Closed in the default model.
- NADP+ + prostaglandin F2alpha → H+ + NADPH + prostaglandin H2 in the cytosol. MAR01326 (EC 1.1.1.188), encoded by AKR1C3. PMID 12543809, 7948008.
- 12(S)-HHT + H+ + malonic-dialdehyde ⇌ prostaglandin H2 in the cytosol. MAR01339 (EC 5.3.99.5), encoded by TBXAS1. PMID 6812567, 6440597, 11097184, 6440597.
- NADP+ + prostaglandin F2alpha → H+ + NADPH + prostaglandin E2 in the cytosol. MAR01327 (EC 1.1.1.184, 1.1.1.189), encoded by DHRS4 or CBR1 or CBR3 or AKR1C3.
- 15-dehydro-prostaglandin D2 + H+ + NADPH ⇌ NADP+ + prostaglandin D2 in the cytosol. MAR01336, no gene assigned.
- 15-deoxy-delta-12,14-PGD2 + H2O ⇌ prostaglandin D2 in the cytosol. MAR01338, no gene assigned.
- 9-deoxy-delta12-PGD2 + H2O ⇌ 2 H+ + prostaglandin D2 in the cytosol. MAR01383, no gene assigned. PMID 9755286.
- H2O + prostaglandin J2 ⇌ prostaglandin D2 in the endoplasmic reticulum. MAR01333, no gene assigned. PMID 9755286, 10200320, 10200320, 11786541, 8521498, 8521498, 11786541.
- 15-deoxy-PGD2 + H2O → prostaglandin D2 in the cytosol. MAR01334, no gene assigned. PMID 8521498, 11786541. Closed in the default model.
- delta-12-prostaglandin J2 + H2O → prostaglandin D2 in the endoplasmic reticulum. MAR01335, no gene assigned. PMID 9755286. Closed in the default model.
- 13,14-dihydro-15-keto-PGD2 ⇌ 15-dehydro-prostaglandin D2 + 2 H+ in the cytosol. MAR01337, no gene assigned.
- 15-oxo-prostaglandin E2-glyceryl ester + H+ + NADPH ⇌ NADP+ + prostaglandin-PGE2-glyceryl ester in the cytosol. MAR01344 (EC 1.1.1.141), encoded by HPGD.
- H2O + prostaglandin-PGB2-glyceryl ester ⇌ prostaglandin-PGE2-glyceryl ester in the cytosol. MAR01345, no gene assigned. PMID 11447235.
- 2-arachidonoylglycerol + O2 → 12-hydroperoxyeicosatetraenoate-glyceryl-ester in the cytosol. MAR01350 (EC 1.14.99.1), encoded by PTGS2 or PTGS1. PMID 12244105.
- GSH + prostaglandin A2 ⇌ S-(PGA2)-glutathione in the cytosol. MAR01370 (EC 2.5.1.18), encoded by MGST1 or GSTO2 or GSTP1 or MGST2 or GSTT2 or GSTZ1 or GSTT2B or GSTM1 or GSTM5 or GSTM3 or MGST3 or PTGES or GSTO1 or HPGDS or GSTM4 or GSTA4 or GSTA3 or GSTA5 or GSTK1 or GSTM2 or GSTA1 or GSTA2. PMID 9755286.
- 15-deoxy-delta-12,14-PGJ2 + H2O ⇌ delta-12-prostaglandin J2 in the cytosol. MAR01374, no gene assigned.
- delta-12-prostaglandin J2 ⇌ prostaglandin J2 in the cytosol. MAR01373, no gene assigned.
- H2O + prostaglandin J2 → prostaglandin D2 in the cytosol. MAR01332, no gene assigned. PMID 9755286, 10200320, 10200320, 11786541, 8521498, 8521498, 11786541. Closed in the default model.
- GSH + prostaglandin J2 ⇌ S-(PGJ2)-glutathione in the cytosol. MAR01367 (EC 1.1.1.188, 2.5.1.18), encoded by MGST1 or GSTO2 or GSTP1 or MGST2 or GSTT2 or GSTZ1 or GSTT2B or GSTM1 or GSTM5 or GSTM3 or MGST3 or PTGES or GSTO1 or HPGDS or GSTM4 or GSTA4 or GSTA3 or GSTA5 or AKR1C3 or GSTK1 or GSTM2 or GSTA1 or GSTA2. PMID 9755286, 9755286.
- 15-deoxy-prostaglandin J2 + H2O ⇌ prostaglandin J2 in the cytosol. MAR01375, no gene assigned. PMID 10200320, 8521498, 11786541.
- delta-12-prostaglandin J2 + GSH ⇌ S-(9-deoxy-delta9,12-PGD2)-glutathione in the cytosol. MAR01379 (EC 2.5.1.18), encoded by MGST1 or GSTO2 or GSTP1 or MGST2 or GSTT2 or GSTZ1 or GSTT2B or GSTM1 or GSTM5 or GSTM3 or MGST3 or PTGES or GSTO1 or HPGDS or GSTM4 or GSTA4 or GSTA3 or GSTA5 or GSTK1 or GSTM2 or GSTA1 or GSTA2. PMID 9755286.
- H+ + NADPH + S-(9-deoxy-delta9,12-PGD2)-glutathione ⇌ NADP+ + S-(11-OH-9-deoxy-delta9,12-PGD2)-glutathione in the cytosol. MAR01382 (EC 1.1.1.188), encoded by AKR1C3. PMID 9755286.
- 15-deoxy-prostaglandin J2 + H2O → delta-12-prostaglandin J2 in the cytosol. MAR01376, no gene assigned. PMID 11786541, 8521498, 11786541, 8521498. Closed in the default model.
- 9-deoxy-delta12-PGD2 + GSH ⇌ S-(9-deoxy-delta12-PGD2)-glutathione in the cytosol. MAR01384 (EC 2.5.1.18), encoded by MGST1 or GSTO2 or GSTP1 or MGST2 or GSTT2 or GSTZ1 or GSTT2B or GSTM1 or GSTM5 or GSTM3 or MGST3 or PTGES or GSTO1 or HPGDS or GSTM4 or GSTA4 or GSTA3 or GSTA5 or GSTK1 or GSTM2 or GSTA1 or GSTA2. PMID 9755286.
- H+ + NADPH + S-(9-deoxy-delta12-PGD2)-glutathione ⇌ NADP+ + S-(11-hydroxy-9-deoxy-delta12-PGD2)-glutathione in the cytosol. MAR01387 (EC 1.1.1.188), encoded by AKR1C3. PMID 9755286.
- dihomo-gamma-linolenate + O2 → 15-HpETrE in the cytosol. MAR01388 (EC 1.13.11.33), encoded by ALOX15 or ALOX15B. Closed in the default model.
- 15(S)-HETrE + H2O → 15-HpETrE + 2 H+ in the cytosol. MAR01389, no gene assigned. PMID 10617998, 1329675. Closed in the default model.
- dihomo-gamma-linolenate + 2 O2 → prostaglandin G1 in the cytosol. MAR01390 (EC 1.14.99.1), encoded by PTGS2 or PTGS1. PMID 9115911, 9732298. Closed in the default model.
- dihomo-gamma-linolenate + 2 O2 → prostaglandin G1 in the endoplasmic reticulum. MAR01391 (EC 1.14.99.1), encoded by PTGS2 or PTGS1. PMID 9115911, 9732298.
- 2 H+ + prostaglandin G1 ⇌ H2O + prostaglandin H1 in the endoplasmic reticulum. MAR01393 (EC 1.14.99.1), encoded by PTGS2 or PTGS1.
- H2O + prostaglandin A1 ⇌ prostaglandin E1 in the cytosol. MAR01395 (EC 4.2.1.-), encoded by RPP14 or SCARF2. PMID 234423.
- prostaglandin E1 → prostaglandin H1 in the cytosol. MAR01394 (EC 5.3.99.3), encoded by PTGES3 or PTGES2 or PTGES. PMID 9732298, 9115911. Closed in the default model.
- GSH + prostaglandin A1 ⇌ S-(PGA1)-glutathione in the cytosol. MAR01398 (EC 2.5.1.18), encoded by MGST1 or GSTO2 or GSTP1 or MGST2 or GSTT2 or GSTZ1 or GSTT2B or GSTM1 or GSTM5 or GSTM3 or MGST3 or PTGES or GSTO1 or HPGDS or GSTM4 or GSTA4 or GSTA3 or GSTA5 or GSTK1 or GSTM2 or GSTA1 or GSTA2. PMID 9755286.
- prostaglandin A1 → prostaglandin C1 in the cytosol. MAR01401 (EC 5.3.3.9), no gene assigned. PMID 234423. Closed in the default model.
- prostaglandin B1 → prostaglandin C1 in the cytosol. MAR01402 (EC 5.3.3.9), no gene assigned. PMID 234423. Closed in the default model.

Subsystem: Prostaglandin biosynthesis